AGORA2 Escherichia coli KTE165: Vitamin B6 metabolism
Organism: Escherichia coli KTE165
15 reactions and 23 genes.

1. Erythrose 4-phosphate dehydrogenase, EC 1.2.1.72
   D-Erythrose 4-phosphate + H2O + NAD+ ⇌ 4-Phospho-D-erythronate + 2 H+ + NADH  (cytosol)
   Genes: 1182735.3.3328.peg or 1182735.3.3637.peg

2. Erythronate 4-phosphate (4per) dehydrogenase, EC 1.1.1.290
   4-Phospho-D-erythronate + NAD+ ⇌ H+ + NADH + 2-Oxo-3-hydroxy-4-phosphobutanoate  (cytosol)
   Genes: 1182735.3.212_4.peg or 1182735.3.2954_4.peg or 1182735.3.4297_3.peg

3. O-Phospho-4-hydroxy-L-threonine:2-oxoglutarate aminotransferase, EC 2.6.1.52
   L-glutamate + 2-Oxo-3-hydroxy-4-phosphobutanoate ⇌ 2-Oxoglutarate + O-Phospho-4-hydroxy-L-threonine  (cytosol)
   Genes: 1182735.3.2846.peg

4. 4-Hydroxy-L-threonine synthase, EC 4.2.3.1
   H2O + O-Phospho-4-hydroxy-L-threonine → 4-Hydroxy-L-threonine + phosphate  (cytosol)
   Genes: A31K_RS12675 or WP_000781063.1

5. NAD-dependent threonine 4-phosphate dehydrogenase, EC 1.1.1.262
   NAD+ + O-Phospho-4-hydroxy-L-threonine ⇌ 2-Amino-3-oxo-4-phosphonooxybutyrate + H+ + NADH  (cytosol)
   Genes: 1182735.3.1955_6.peg or 1182735.3.2615_6.peg

6. 4-hydroxythreonine-4-phosphate dehydrogenase, EC 1.1.1.262
   2-Amino-3-oxo-4-phosphonooxybutyrate + H+ → 3-Amino-2-oxopropyl phosphate + CO2  (cytosol)
   Genes: A31K_RS12415 or A31K_RS09220

7. pyridoxine 5-phosphate synthase, EC 2.6.99.2
   3-Amino-2-oxopropyl phosphate + 1-deoxy-D-xylulose 5-phosphate → 2 H2O + H+ + Pyridoxine 5-phosphate + phosphate  (cytosol)
   Genes: 1182735.3.4505.peg

8. Pyridoxine 5-Phosphate Oxidase, EC 1.4.3.5
   O2 + Pyridoxine 5-phosphate → Hydrogen peroxide + Pyridoxal 5-phosphate  (cytosol)
   Genes: 1182735.3.3498.peg

9. Pyridoxal 5-Phosphate Phosphatase, EC 3.1.3.74
   H2O + Pyridoxal 5-phosphate → phosphate + Pyridoxal  (cytosol)
   Genes: 1182735.3.2697_16.peg

10. Pyridoxal Kinase, EC 2.7.1.35
   ATP + Pyridoxal → ADP + H+ + Pyridoxal 5-phosphate  (cytosol)
   Genes: 1182735.3.3496_11.peg or 1182735.3.4378_11.peg

11. pyridoxine 5-phosphate oxidase (anaerboic, EC 1.4.3.5
   NAD+ + Pyridoxine 5-phosphate → H+ + NADH + Pyridoxal 5-phosphate  (cytosol)

12. 4-(phosphonooxy)threonine:NAD oxidoreductase
   NAD+ + O-Phospho-4-hydroxy-L-threonine ⇌ 3-Amino-2-oxopropyl phosphate + CO2 + NADH  (cytosol)
   Genes: A31K_RS12415 or A31K_RS09220

13. Pyridoxamine Kinase, EC 2.7.1.35
   ATP + Pyridoxamine → ADP + H+ + Pyridoxamine 5-phosphate  (cytosol)
   Genes: (A31K_RS05050 or WP_001296097.1 or A31K_RS00785) or (A31K_RS12680 or WP_000241659.1)

14. Pyridoxamine 5-Phosphate Oxidase, EC 1.4.3.5
   H2O + O2 + Pyridoxamine 5-phosphate → Hydrogen peroxide + Ammonium + Pyridoxal 5-phosphate  (cytosol)
   Genes: A31K_RS05040

15. Pyridoxine Kinase, EC 2.7.1.35
   ATP + Pyridoxine → ADP + H+ + Pyridoxine 5-phosphate  (cytosol)
   Genes: (A31K_RS00785 or A31K_RS05050 or WP_001296097.1) or (WP_000241659.1 or A31K_RS12680)

Genes: A31K_RS12675, WP_000781063.1, A31K_RS12415, A31K_RS09220, 1182735.3.3328.peg, 1182735.3.3637.peg, 1182735.3.2846.peg, 1182735.3.3498.peg, 1182735.3.4505.peg, 1182735.3.212_4.peg, 1182735.3.2954_4.peg, 1182735.3.4297_3.peg, 1182735.3.1955_6.peg, 1182735.3.2615_6.peg, A31K_RS05040, A31K_RS05050, WP_001296097.1, A31K_RS00785, A31K_RS12680, WP_000241659.1, 1182735.3.3496_11.peg, 1182735.3.4378_11.peg, 1182735.3.2697_16.peg